# Cardiolipin Biosynthesis CL(a-13:0/i-15:0/a-15:0/i-13:0)[rac] (SMP0507281)

Organism: Mus musculus
Category: Metabolite Pathway / Metabolic

## Summary
Cardiolipin (CL) is an important component of the inner mitochondrial membrane where it constitutes about 20% of the total lipid composition. It is essential for the optimal function of numerous enzymes that are involved in mitochondrial energy metabolism (Wikipedia). Cardiolipin biosynthesis occurs mainly in the mitochondria, but there also exists an alternative synthesis route for CDP-diacylglycerol that takes place in the endoplasmic reticulum. This second route may supplement this pathway. All membrane-localized enzymes are coloured dark green in the image. First, dihydroxyacetone phosphate (or glycerone phosphate) from glycolysis is used by the cytosolic enzyme glycerol-3-phosphate dehydrogenase [NAD(+)] to synthesize sn-glycerol 3-phosphate. Second, the mitochondrial outer membrane enzyme glycerol-3-phosphate acyltransferase esterifies an acyl-group to the sn-1 position of sn-glycerol 3-phosphate to form 1-acyl-sn-glycerol 3-phosphate (lysophosphatidic acid or LPA). Third, the enzyme 1-acyl-sn-glycerol-3-phosphate acyltransferase converts LPA into phosphatidic acid (PA or 1,2-diacyl-sn-glycerol 3-phosphate) by esterifying an acyl-group to the sn-2 position of the glycerol backbone. PA is then transferred to the inner mitochondrial membrane to continue cardiolipin synthesis. Fourth, magnesium-dependent phosphatidate cytidylyltransferase catalyzes the conversion of PA into CDP-diacylglycerol. Fifth, CDP-diacylglycerol--glycerol-3-phosphate 3-phosphatidyltransferase synthesizes phosphatidylglycerophosphate (PGP). Sixth, phosphatidylglycerophosphatase and protein-tyrosine phosphatase dephosphorylates PGP to form phosphatidylglycerol (PG). Last, cardiolipin synthase catalyzes the synthesis of cardiolipin by transferring a phosphatidyl group from a second CDP-diacylglycerol to PG. It requires a divalent metal cation cofactor.

## Reactions among these elements
1. Dihydroxyacetone phosphate + NADH => Glycerol 3-phosphate + NAD; enzyme: Glycerol-3-phosphate dehydrogenase [NAD(+)], cytoplasmic (Gpd1)
2. Anteisotridecanoyl-CoA + Glycerol 3-phosphate => Coenzyme A + LysoPA(a-13:0/0:0); enzyme: Glycerol-3-phosphate acyltransferase
3. LysoPA(a-13:0/0:0) + Isopentadecanoyl-CoA => PA(a-13:0/i-15:0) + Coenzyme A; enzyme: 1-Acyl-sn-glycerol-3-phosphate acyltransferase epsilon
4. Cytidine triphosphate + PA(a-13:0/i-15:0) => Pyrophosphate + CDP-DG(a-13:0/i-15:0); enzyme: Phosphatidate cytidylyltransferase 2
5. CDP-DG(a-13:0/i-15:0) + Glycerol 3-phosphate => PGP(a-13:0/i-15:0) + Cytidine monophosphate; enzyme: CDP-diacylglycerol--glycerol-3-phosphate 3-phosphatidyltransferase, mitochondrial

## Proteins
Glycerol-3-phosphate dehydrogenase [NAD(+)], cytoplasmic (Gpd1, P13707); Glycerol-3-phosphate dehydrogenase [NAD(+)], cytoplasmic (Gpd1, Q5DTS5); 1-Acyl-sn-glycerol-3-phosphate acyltransferase epsilon (Agpat5, Q9D1E8); 1-acyl-sn-glycerol-3-phosphate acyltransferase epsilon (Agpat5, Q8CGN6); Phosphatidate cytidylyltransferase 2 (Cds2, Q99L43); Phosphatidate cytidylyltransferase 2 (Cds2, Q6NSU1); CDP-diacylglycerol--glycerol-3-phosphate 3-phosphatidyltransferase, mitochondrial (Pgs1, Q8BHF7); CDP-diacylglycerol--glycerol-3-phosphate 3-phosphatidyltransferase, mitochondrial (Pgs1, Q8R4R7); Phosphatidylglycerophosphatase and protein-tyrosine phosphatase 1 (Ptpmt1, Q66GT5); Phosphatidylglycerophosphatase and protein-tyrosine phosphatase 1 (Ptpmt1, Q9D622); Glycerol-3-phosphate acyltransferase; Cardiolipin synthase

## Genes in the diagram
Gpam, Crls1

## Metabolites
Anteisotridecanoyl-CoA; CDP-DG(a-13:0/i-15:0); CDP-DG(a-15:0/i-13:0); Coenzyme A; Cytidine monophosphate; Cytidine triphosphate; Dihydroxyacetone phosphate; Glycerol 3-phosphate; Hydrogen Ion; Isopentadecanoyl-CoA; LysoPA(a-13:0/0:0); NAD; NADH; PA(a-13:0/i-15:0); PG(16:0/16:0); PGP(a-13:0/i-15:0); Phosphate; Pyrophosphate; Water

## References
PMID 3027100, PMID 3755721, PMID 3015943, PMID 1721057, PMID 16682971, PMID 16141072